De Novo Triacylglycerol Biosynthesis TG(18:4(6Z,9Z,12Z,15Z)/20:1(11Z)/22:5(7Z,10Z,13Z,16Z,19Z)) (SMP0091332, PW092352)

Organism: Rattus norvegicus
Category: Metabolic

Description
A triglyceride (TG, triacylglycerol, TAG, or triacylglyceride) is an ester derived from glycerol and three fatty acids. Triglycerides are the main constituents of body fat in humans and other animals, as well as vegetable fat. They are also present in the blood to enable the bidirectional transference of adipose fat and blood glucose from the liver, and are a major component of human skin oils (Wikipedia). De novo biosynthesis of triglycerides is also known as the phosphatidic acid pathway, and it is mainly associated with the liver and adipose tissue. All membrane-localized enzymes are coloured dark green in the image. First, dihydroxyacetone phosphate (or glycerone phosphate) from glycolysis is used by the cytosolic enzyme glycerol-3-phosphate dehydrogenase [NAD(+)] to synthesize sn-glycerol 3-phosphate. Second, the mitochondrial outer membrane enzyme glycerol-3-phosphate acyltransferase esterifies an acyl-group to the sn-1 position of sn-glycerol 3-phosphate to form 1-acyl-sn-glycerol 3-phosphate (lysophosphatidic acid or LPA). The next three steps are localized to the endoplasmic reticulum membrane. The enzyme 1-acyl-sn-glycerol-3-phosphate acyltransferase converts LPA into phosphatidic acid (1,2-diacyl-sn-glycerol 3-phosphate) by esterifying an acyl-group to the sn-2 position of the glycerol backbone. Next, magnesium-dependent phosphatidate phosphatase catalyzes the conversion of phosphatidic acid into diacylglycerol. Last, the enzyme diacylglycerol O-acyltransferase synthesizes triacylglycerol from diacylglycerol and a fatty acyl-CoA.

Proteins
Glycerol-3-phosphate dehydrogenase [NAD(+)] (Gpd1l, D3ZAP9); Glycerol-3-phosphate acyltransferase 2, mitochondrial (Gpat2, D3ZI76); 1-acylglycerol-3-phosphate O-acyltransferase 1; Lipin 2; Diacylglycerol O-acyltransferase 1 (Dgat1, Q9ERM3)

Metabolites
Clupanodonoyl-CoA; Coenzyme A; DG(18:4(6Z,9Z,12Z,15Z)/20:1(11Z)/0:0); Dihydroxyacetone phosphate; Glycerol 3-phosphate; Gondoyl-CoA; Hydrogen Ion; LPA(18:4(6Z,9Z,12Z,15Z)/0:0); NAD; NADH; PA(18:4(6Z,9Z,12Z,15Z)/20:1(11Z)); Phosphate; Stearidonoyl-CoA; TG(18:4(6Z,9Z,12Z,15Z)/20:1(11Z)/22:5(7Z,10Z,13Z,16Z,19Z)); Water

Reactions
1. NADH + Dihydroxyacetone phosphate + Hydrogen Ion => NAD + Glycerol 3-phosphate; catalysed by Glycerol-3-phosphate dehydrogenase [NAD(+)], cytoplasmic (Gpd1l)
2. Glycerol 3-phosphate + Stearidonoyl-CoA => Coenzyme A + LPA(18:4(6Z,9Z,12Z,15Z)/0:0); catalysed by Glycerol-3-phosphate acyltransferase 2, mitochondrial (Gpat2)
3. Transport: LPA(18:4(6Z,9Z,12Z,15Z)/0:0) [Mitochondrial Outer Membrane] => LPA(18:4(6Z,9Z,12Z,15Z)/0:0) [Endoplasmic Reticulum Membrane]
4. Gondoyl-CoA + LPA(18:4(6Z,9Z,12Z,15Z)/0:0) => Coenzyme A + PA(18:4(6Z,9Z,12Z,15Z)/20:1(11Z)); catalysed by 1-acylglycerol-3-phosphate O-acyltransferase 1
5. Water + PA(18:4(6Z,9Z,12Z,15Z)/20:1(11Z)) => DG(18:4(6Z,9Z,12Z,15Z)/20:1(11Z)/0:0) + Phosphate; catalysed by Lipin 2
6. Clupanodonoyl-CoA + DG(18:4(6Z,9Z,12Z,15Z)/20:1(11Z)/0:0) => Coenzyme A + TG(18:4(6Z,9Z,12Z,15Z)/20:1(11Z)/22:5(7Z,10Z,13Z,16Z,19Z)); catalysed by Diacylglycerol O-acyltransferase (Dgat1)

Linked pathways
Glycolysis via Dihydroxyacetone phosphate